One subsystem of Path2Models BMID000000140970, a genome-scale metabolic model of Methanosaeta concilii (strain ATCC 5969 / DSM 3671 / JCM 10134 / NBRC 103675 / OCM 69 / GP-6): 4 reactions and 3 genes.
The model assigns no subsystems; reactions are grouped by the KEGG pathway of their KEGG reaction, so a group may be only a fragment of its pathway. Arrows are two-way because the pipeline did not curate directions.

reaction | equation | compartment | EC | gene rule | PMID
Hydrogen selenide:NADP+ oxidoreductase | 2 H(+) + 3 H2O + 3 NADP(+) + hydrogen selenide <=> 5 H(+) + selenous acid + 3 NADPH | intracellular | 1.8.1.2, 1.8.1.9 | MCON_RS06105 [MCON_1435] | -
Selenomethionine:tRNAMet ligase (AMP-forming) | diphosphate(3-) + AMP + Sem-tRNA(Met) <=> L-selenomethionine + ATP + tRNA(Met) | intracellular | 6.1.1.10 | metG [MCON_2840] | -
5-methyltetrahydropteroyltri-L-glutamate:L-selenohomocysteine Se-methyltransferase | 5 H(+) + L-selenomethionine + tetrahydropteroyltri-L-glutamate(4-) <=> 5 H(+) + selenohomocysteine + 5-methyltetrahydropteroyltri-L-glutamate(4-) | intracellular | 2.1.1.13, 2.1.1.14 | MCON_RS00705 [MCON_0168] | -
methaneselenol:NADP+ oxidoreductase | 2 H2O + 2 NADP(+) + methylselenol <=> 2 H(+) + Methylselenic acid + 2 NADPH | intracellular | 1.8.1.9 | MCON_RS06105 [MCON_1435] | -

Subsystem: Selenocompound metabolism